Cardiolipin Biosynthesis CL(a-13:0/i-16:0/a-13:0/i-18:0) (SMP0046575, PW047481)

Organism: Homo sapiens
Category: Disease

Reactions:
1. NADH + Dihydroxyacetone phosphate + Hydrogen Ion => NAD + Glycerol 3-phosphate; catalyst: Glycerol-3-phosphate dehydrogenase [NAD(+)], cytoplasmic (GPD1)
2. Anteisotridecanoyl-CoA + Glycerol 3-phosphate => Coenzyme A + LPA(a-13:0/0:0); catalyst: Glycerol-3-phosphate acyltransferase 1, mitochondrial (GPAM)
3. Isohexadecanoyl-CoA + LPA(a-13:0/0:0) => Coenzyme A + PA(a-13:0/i-16:0); catalyst: 1-acyl-sn-glycerol-3-phosphate acyltransferase epsilon (AGPAT5)
4. Cytidine triphosphate + PA(a-13:0/i-16:0) => CDP-DG(a-13:0/i-16:0) + Pyrophosphate; catalyst: Phosphatidate cytidylyltransferase 2 (CDS2); EC 2.7.7.41
5. CDP-DG(a-13:0/i-16:0) + Glycerol 3-phosphate => Cytidine monophosphate + PGP(a-13:0/i-16:0); catalyst: CDP-diacylglycerol--glycerol-3-phosphate 3-phosphatidyltransferase, mitochondrial (PGS1); EC 2.7.8.5
6. Water + PGP(a-13:0/i-16:0) => Phosphate + PG(a-13:0/i-16:0); catalyst: Phosphatidylglycerophosphatase and protein-tyrosine phosphatase 1 (PTPMT1)
7. CDP-DG(a-13:0/i-18:0) + PG(a-13:0/i-16:0) => Cytidine monophosphate + CL(a-13:0/i-16:0/a-13:0/i-18:0); catalyst: Cardiolipin synthase (CRLS1)

Linked pathways:
Glycolysis via Dihydroxyacetone phosphate

Proteins:
Phosphatidate cytidylyltransferase 2 (CDS2, O95674); Cardiolipin synthase (CRLS1, Q9UJA2); CDP-diacylglycerol--glycerol-3-phosphate 3-phosphatidyltransferase, mitochondrial (PGS1, Q32NB8); Glycerol-3-phosphate acyltransferase 1, mitochondrial (GPAM, Q9HCL2); Glycerol-3-phosphate dehydrogenase [NAD(+)], cytoplasmic (GPD1, P21695); Phosphatidylglycerophosphatase and protein-tyrosine phosphatase 1 (PTPMT1, Q8WUK0); 1-acyl-sn-glycerol-3-phosphate acyltransferase epsilon (AGPAT5, Q9NUQ2)

Metabolites:
Anteisotridecanoyl-CoA; CDP-DG(a-13:0/i-16:0); CDP-DG(a-13:0/i-18:0); CL(a-13:0/i-16:0/a-13:0/i-18:0); Coenzyme A; Cytidine monophosphate; Cytidine triphosphate; Dihydroxyacetone phosphate; Glycerol 3-phosphate; Hydrogen Ion; Isohexadecanoyl-CoA; LPA(a-13:0/0:0); NAD; NADH; PA(a-13:0/i-16:0); PG(a-13:0/i-16:0); PGP(a-13:0/i-16:0); Phosphate; Pyrophosphate; Water

Summary:
Cardiolipin (CL) is an important component of the inner mitochondrial membrane where it constitutes about 20% of the total lipid composition. It is essential for the optimal function of numerous enzymes that are involved in mitochondrial energy metabolism. (Wikipedia) Cardiolipin biosynthesis occurs mainly in the mitochondria, but there also exists an alternative synthesis route for CDP-diacylglycerol that takes place in the endoplasmic reticulum. This second route may supplement this pathway. All membrane-localized enzymes are coloured dark green in the image. First, dihydroxyacetone phosphate (or glycerone phosphate) from glycolysis is used by the cytosolic enzyme glycerol-3-phosphate dehydrogenase [NAD(+)] to synthesize sn-glycerol 3-phosphate. Second, the mitochondrial outer membrane enzyme glycerol-3-phosphate acyltransferase esterifies an acyl-group to the sn-1 position of sn-glycerol 3-phosphate to form 1-acyl-sn-glycerol 3-phosphate (lysophosphatidic acid or LPA). Third, the enzyme 1-acyl-sn-glycerol-3-phosphate acyltransferase converts LPA into phosphatidic acid (PA or 1,2-diacyl-sn-glycerol 3-phosphate) by esterifying an acyl-group to the sn-2 position of the glycerol backbone. PA is then transferred to the inner mitochondrial membrane to continue cardiolipin synthesis. Fourth, magnesium-dependent phosphatidate cytidylyltransferase catalyzes the conversion of PA into CDP-diacylglycerol. Fifth, CDP-diacylglycerol--glycerol-3-phosphate 3-phosphatidyltransferase synthesizes phosphatidylglycerophosphate (PGP). Sixth, phosphatidylglycerophosphatase and protein-tyrosine phosphatase dephosphorylates PGP to form phosphatidylglycerol (PG). Last, cardiolipin synthase catalyzes the synthesis of cardiolipin by transferring a phosphatidyl group from a second CDP-diacylglycerol to PG. It requires a divalent metal cation cofactor. Newly synthesized cardiolipins undergo remodeling, a process carried out by the enzyme tafazzin. A mutated tafazzin gene disrupts this post-synthetic remodeling and causes Barth syndrome (BTHS), an X-linked human disease (PMID: 16973164). BTHS patients seem to lack acyl specificity and consequently, many potential cardiolipin species can exist (PMID: 16226238).

References:
PMID 16678169, PMID 21173190, PMID 22409430, PMID 18238778, PMID 16460752, PMID 24549054, PMID 7772607, PMID 14702039, PMID 17974005